Cholesterol metabolism in Acinetobacter baumannii AB307 0294
Subsystem of AGORA2 Acinetobacter baumannii AB307 0294, a genome-scale metabolic model of Acinetobacter baumannii AB307 0294, version 2.01. It holds 3 reactions and 2 genes.

reaction | equation | compartment | EC | gene rule | PMID
DMATT: Dimethylallyltranstransferase | Dimethylallyl diphosphate + Isopentenyl diphosphate -> Geranyl diphosphate + Diphosphate | cytosol | 2.5.1.1 | ABBFA_RS03565 and unknown genes | -
GRTT: Geranyltranstransferase | Geranyl diphosphate + Isopentenyl diphosphate -> Farnesyl diphosphate + Diphosphate | cytosol | 2.5.1.10 | unknown gene and ABBFA_RS03565 and unknown genes | -
FT: Farnesyltranstransferase (Trans, Trans, Cis-Geranylgeranyl Diphosphate-Generating) | Farnesyl diphosphate + Isopentenyl diphosphate -> Diphosphate + trans,trans,cis-Geranylgeranyl diphosphate | cytosol | 2.5.1.- | ABBFA_RS07310 | -